AGORA2 Escherichia coli MP021566 1: Pentose phosphate pathway
Organism: Escherichia coli MP021566 1
33 reactions and 44 genes.

1. 5-dehydro-D-gluconate reductase (5DGLCNR), EC 1.1.1.69
   5-Dehydro-D-gluconate + H+ + NADPH <-> D-gluconate + NADP+  (cytosol)

2. Gluconate dehydratase (GLCND), EC 4.2.1.39
   D-gluconate -> 2-Dehydro-3-deoxy-D-gluconate + H2O  (cytosol)
   Genes: WP_001273790.1

3. gluconokinase (GNK), EC 2.7.1.12
   ATP + D-gluconate -> 6-Phospho-D-gluconate + ADP + H+  (cytosol)
   Genes: (WP_000108330.1 or ECMP0215661_RS21175 or ECMP0215661_RS03520) or (WP_000108330.1 or ECMP0215661_RS21175 or ECMP0215661_RS03520)

4. 6-phosphogluconate dehydratase (EDD), EC 4.2.1.12
   6-Phospho-D-gluconate -> 2-Dehydro-3-deoxy-D-gluconate 6-phosphate + H2O  (cytosol)
   Genes: 1116138.3.2579_2.peg

5. 2-dehydro-3-deoxy-phosphogluconate aldolase (EDA), EC 4.1.2.14
   2-Dehydro-3-deoxy-D-gluconate 6-phosphate -> Glyceraldehyde 3-phosphate + Pyruvate  (cytosol)

6. 2-Deoxy-D-ribose-5-phosphate acetaldehyde-lyase (DRPAr), EC 4.1.2.4
   2-deoxy-D-ribose 5-phosphate(2-) <-> Acetaldehyde + Glyceraldehyde 3-phosphate  (cytosol)
   Genes: ECMP0215661_RS20875

7. Transaldolase (TALA), EC 2.2.1.2
   Glyceraldehyde 3-phosphate + Sedoheptulose 7-phosphate <-> D-Erythrose 4-phosphate + D-Fructose 6-phosphate  (cytosol)
   Genes: 1116138.3.3259_41.peg or 1116138.3.438_41.peg

8. Sedoheptulose 1,7-bisphosphate D-glyceraldehyde-3-phosphate-lyase (FBA3), EC 4.1.2.13
   Sedoheptulose 1,7-bisphosphate <-> Dihydroxyacetone phosphate + D-Erythrose 4-phosphate  (cytosol)
   Genes: ECMP0215661_RS05890 or ECMP0215661_RS09890 or WP_000440781.1

9. Transketolase (TKT2), EC 2.2.1.1
   D-Erythrose 4-phosphate + D-xylulose 5-phosphate(2-) <-> D-Fructose 6-phosphate + Glyceraldehyde 3-phosphate  (cytosol)
   Genes: 1116138.3.3260_42.peg or 1116138.3.3803_42.peg

10. D-xylulose-5-phosphate:thiamin diphosphate glycolaldehydetransferase (TDPGAT)
   H+ + Thiamine diphosphate + D-xylulose 5-phosphate(2-) <-> alpha,beta-Dihydroxyethyl-ThDP + Glyceraldehyde 3-phosphate  (cytosol)
   Genes: WP_000006794.1

11. Transketolase (TKT1), EC 2.2.1.1
   alpha-D-Ribose 5-phosphate + D-xylulose 5-phosphate(2-) <-> Glyceraldehyde 3-phosphate + Sedoheptulose 7-phosphate  (cytosol)
   Genes: 1116138.3.3260_42.peg or 1116138.3.3803_42.peg

12. ATPSedoheptulose 7-phosphate 1-phosphotransferase (PFK_3), EC 2.7.1.11
   ATP + Sedoheptulose 7-phosphate -> ADP + H+ + Sedoheptulose 1,7-bisphosphate  (cytosol)
   Genes: ECMP0215661_RS00810

13. Phosphogluconate Dehydrogenase (GND), EC 1.1.1.351, 1.1.1.44
   6-Phospho-D-gluconate + NADP+ -> CO2 + NADPH + D-ribulose 5-phosphate(2-)  (cytosol)
   Genes: 1116138.3.2832_18.peg

14. Ribulose 5-Phosphate 3-Epimerase (RPE), EC 5.1.3.1
   D-ribulose 5-phosphate(2-) <-> D-xylulose 5-phosphate(2-)  (cytosol)
   Genes: ECMP0215661_RS03765 or WP_000816280.1

15. Ribose-5-Phosphate Isomerase (RPI), EC 5.3.1.6
   alpha-D-Ribose 5-phosphate <-> D-ribulose 5-phosphate(2-)  (cytosol)

16. Deoxyribokinase (DRBK), EC 2.7.1.15
   ATP + 2-deoxy-D-ribose -> 2-deoxy-D-ribose 5-phosphate(2-) + ADP + H+  (cytosol)
   Genes: WP_001300603.1 or WP_000621647.1 or ECMP0215661_RS01840

17. 2-Deoxy-D-Ribose 1-Phosphate 1, 5-Phosphomutase Ec:5.4.2.7 (r0570)
   2-Deoxy-D-ribose 1-phosphate <-> 2-deoxy-D-ribose 5-phosphate(2-)  (cytosol)
   Genes: (ECMP0215661_RS20865 or WP_000816471.1 or WP_000090611.1) or ECMP0215661_RS21755

18. beta-D-Glucose-6-phosphateNADP+ 1-oxoreductase (G6PBDH), EC 1.1.1.49
   beta-D-glucose 6-phosphate + NADP+ <-> 6-phospho-D-glucono-1,5-lactone + H+ + NADPH  (cytosol)
   Genes: 1116138.3.2580_46.peg

19. 6-Phosphogluconolactonase (PGL), EC 3.1.1.31
   6-phospho-D-glucono-1,5-lactone + H2O -> 6-Phospho-D-gluconate + H+  (cytosol)
   Genes: 1116138.3.1272_32.peg

20. glucose 6-phosphate dehydrogenase (G6PDH2)
   D-Glucose 6-phosphate + NADP+ -> 6-phospho-D-glucono-1,5-lactone + H+ + NADPH  (cytosol)
   Genes: 1116138.3.2580_46.peg

21. Glucose dehydrogenase (ubiquinone-8 as acceptor), periplasmatic (GLCDepp)
   D-glucose [periplasm] + H2O [periplasm] + Ubiquinone-8 [cytosol] -> D-gluconate [periplasm] + H+ [periplasm] + Ubiquinol-8 [cytosol]

22. D-glucose:ubiquinone oxidoreductase (GLUORi)
   D-glucose + Ubiquinone-8 -> Gluconolactone + Ubiquinol-8  (cytosol)
   Genes: WP_001393627.1

23. beta-D-Glucose:quinone 1-oxoreductase (menaquinone) (GNOXmq)
   beta D-glucose + Menaquinone 8 <-> Gluconolactone + Menaquinol 8  (cytosol)
   Genes: 1116138.3.557_17.peg

24. beta-D-Glucose:quinone 1-oxoreductase (ubiquinone), irreversible (GNOXuqi)
   beta D-glucose + Ubiquinone-8 -> Gluconolactone + Ubiquinol-8  (cytosol)
   Genes: 1116138.3.557_17.peg

25. ATP:Sedoheptulose 1-Phosphotransferase (HMR_9800), EC 2.7.1.3
   Sedoheptulose + ATP <-> Sedoheptulose 1-phosphate + ADP + H+  (cytosol)
   Genes: ECMP0215661_RS00505

26. L-idonate 5-dehydrogenase (IDOND), EC 1.1.1.264
   5-Dehydro-D-gluconate + H+ + NADH <-> L-Idonate + NAD+  (cytosol)
   Genes: (WP_001395232.1 or ECMP0215661_RS21180) or (ECMP0215661_RS21180 or WP_001395232.1)

27. L-indonate 5-dehydrogenase (NADP) (IDOND2), EC 1.1.1.264
   5-Dehydro-D-gluconate + H+ + NADPH -> L-Idonate + NADP+  (cytosol)
   Genes: (ECMP0215661_RS21180 or WP_001395232.1) or (WP_001395232.1 or ECMP0215661_RS21180)

28. Phosphopentomutase (PPM), EC 5.4.2.-, 5.4.2.2, 5.4.2.7
   alpha-D-Ribose 1-phosphate <-> alpha-D-Ribose 5-phosphate  (cytosol)
   Genes: (WP_000816471.1 or WP_000090611.1 or ECMP0215661_RS20865) or (WP_000775794.1 or ECMP0215661_RS14130) or ECMP0215661_RS21755

29. Phosphoribosylpyrophosphate Synthetase (PRPPS), EC 2.7.6.1
   ATP + alpha-D-Ribose 5-phosphate <-> AMP + H+ + 5-Phospho-alpha-D-ribose 1-diphosphate  (cytosol)
   Genes: WP_001298109.1 or ECMP0215661_RS14685

30. Ribokinase (RBK), EC 2.7.1.15
   ATP + D-ribose -> ADP + H+ + alpha-D-Ribose 5-phosphate  (cytosol)
   Genes: WP_001300603.1 or ECMP0215661_RS01840 or WP_000621647.1

31. D-Ribulokinase (RBK_D), EC 2.7.1.47
   ATP + D-ribulose -> ADP + H+ + D-ribulose 5-phosphate(2-)  (cytosol)
   Genes: (WP_000156561.1 or ECMP0215661_RS20435 or WP_000951769.1) or ECMP0215661_RS09900 or (ECMP0215661_RS09855 or WP_001195568.1)

32. L-ribulokinase (L-ribulose) (RBK_L1), EC 2.7.1.16
   ATP + L-Ribulose -> ADP + H+ + L-Ribulose 5-phosphate  (cytosol)
   Genes: WP_000951769.1 or ECMP0215661_RS20435 or WP_000156561.1

33. Xylulokinase (XYLK), EC 2.7.1.17
   ATP + D-xylulose -> ADP + H+ + D-xylulose 5-phosphate(2-)  (cytosol)
   Genes: ECMP0215661_RS02760 or ECMP0215661_RS09925

Genes: WP_001300603.1, WP_000621647.1, ECMP0215661_RS01840, ECMP0215661_RS20875, 1116138.3.2579_2.peg, ECMP0215661_RS05890, ECMP0215661_RS09890, WP_000440781.1, 1116138.3.2580_46.peg, WP_001273790.1, WP_001393627.1, 1116138.3.2832_18.peg, WP_000108330.1, ECMP0215661_RS21175, ECMP0215661_RS03520, 1116138.3.557_17.peg, ECMP0215661_RS00505, WP_001395232.1, ECMP0215661_RS21180, ECMP0215661_RS00810, 1116138.3.1272_32.peg, WP_000816471.1, WP_000090611.1, ECMP0215661_RS20865, WP_000775794.1, ECMP0215661_RS14130, ECMP0215661_RS21755, WP_001298109.1, ECMP0215661_RS14685, WP_000156561.1, ECMP0215661_RS20435, WP_000951769.1, ECMP0215661_RS09900, ECMP0215661_RS09855, WP_001195568.1, ECMP0215661_RS03765, WP_000816280.1, 1116138.3.3259_41.peg, 1116138.3.438_41.peg, WP_000006794.1, 1116138.3.3260_42.peg, 1116138.3.3803_42.peg, ECMP0215661_RS02760, ECMP0215661_RS09925